Diaphorobacter-nitroreducens (paromita98/RECONSTRUCTION-OF-GENOME-SCALE-METABOLIC-MODEL): stachyose degradation
Organism: Diaphorobacter nitroreducens
4 reactions and 2 genes.

1. UTP:alpha-D-glucose-1-phosphate uridylyltransferase, EC 2.7.7.64, 2.7.7.9
   UTP + Glucose-1-phosphate <=> PPi + UDP-glucose  (cytosol)
   Genes: NZ_CP016278_1_394368_393514

2. UDPglucose 4-epimerase, EC 5.1.3.2
   UDP-glucose <=> UDP-galactose  (cytosol)
   Genes: NZ_CP016278_1_2403929_2402934

3. UDP-N-acetyl-D-glucosamine 4-epimerase, EC 5.1.3.2
   UDP-N-acetylglucosamine <=> UDP-N-acetyl-D-galactosamine  (cytosol)
   Genes: NZ_CP016278_1_2403929_2402934

4. dTDPglucose 4-epimerase, EC 5.1.3.2
   dTDPglucose <=> dTDP-galactose  (cytosol)
   Genes: NZ_CP016278_1_2403929_2402934

Genes: NZ_CP016278_1_394368_393514, NZ_CP016278_1_2403929_2402934